One subsystem of al1.chip4-batch8.240401_constrained (YahyaFarooqi/AntiGEM), a genome-scale metabolic model of Bacillus subtilis subsp. subtilis str. 168: 4 reactions and 6 genes.
The model file names no subsystems; reactions are grouped by the subsystem or pathway that their identifiers have in BiGG, VMH, KEGG or MetaCyc, so a group may be only a fragment of its pathway.

reaction | equation | compartment | EC | gene rule | PMID
Alanine racemase | L-Alanine -> D-Alanine | cytosol | 5.1.1.1 | alrA | -
L-alanine transaminase | L-Glutamate + Pyruvate -> 2-Oxoglutarate + L-Alanine | cytosol | 2.6.1.2 | yugH | -
Asparagine synthase (glutamine-hydrolysing) | L-Aspartate + ATP + L-Glutamine + H2O -> AMP + L-Asparagine + L-Glutamate + H+ + Diphosphate | cytosol | 6.3.5.4 | asnB or asnO or asnH | -
Aspartate transaminase | L-Glutamate + Oxaloacetate -> 2-Oxoglutarate + L-Aspartate | cytosol | 2.6.1.1 | aspB | -

Subsystem: Alanine and Aspartate Metabolism